A KEGG organism pathway
Organism: Bartonella alsatica (Prokaryotes > Bacteria > Alphaproteobacteria > Bartonella) (part 2 of 2)
Projected from a reference pathway through KEGG orthologs, so not all of it need apply to this organism.

[Further reactions]
* Malonyl-CoA <=> Dodecanoyl-[acyl-carrier protein]. Malonyl-CoA + Acetyl-CoA <=> Dodecanoyl-[acyl-carrier protein] (R11671). Catalysed by 3-oxoacyl-[acyl-carrier protein] reductase: fabG (HWV54_06130); enoyl-[acyl-carrier protein] reductase I: fabI (HWV54_04530), fabI (HWV54_05610); [acyl-carrier-protein] S-malonyltransferase: fabD.
* L-Aspartate <=> Oxaloacetate. L-Aspartate + 2-Oxoglutarate <=> Oxaloacetate + L-Glutamate (R00355, EC 2.6.1.1). Catalysed by aspartate aminotransferase: HWV54_01585.
* Pyruvate <=> Phosphoenolpyruvate. ATP + Pyruvate <=> ADP + Phosphoenolpyruvate (R00200, EC 2.7.1.40). Catalysed by pyruvate kinase: pyk (HWV54_03225).
* Pyruvate <=> Acetyl-CoA. Pyruvate + CoA + NAD+ <=> Acetyl-CoA + CO2 + NADH + H+ (R00209, EC 1.2.1.104). Catalysed by pyruvate dehydrogenase E1 component subunit alpha: pdhA (HWV54_06315); pyruvate dehydrogenase E1 component subunit beta: HWV54_06320; dihydrolipoyl dehydrogenase: HWV54_03865, lpdA; pyruvate dehydrogenase E2 component (dihydrolipoyllysine-residue acetyltransferase): HWV54_06325.
* L-Tyrosine <=> 3-(4-Hydroxyphenyl)pyruvate. L-Tyrosine + 2-Oxoglutarate <=> 3-(4-Hydroxyphenyl)pyruvate + L-Glutamate (R00734, EC 2.6.1.1). Catalysed by aspartate aminotransferase: HWV54_01585.
* Dimethylallyl diphosphate <=> tRNA containing 6-isopentenyladenosine. Dimethylallyl diphosphate + tRNA adenine <=> Diphosphate + tRNA containing 6-isopentenyladenosine (R01122, EC 2.5.1.75). Catalysed by tRNA dimethylallyltransferase: miaA (HWV54_01280).
* Dimethylallyl diphosphate <=> 1-Hydroxy-2-methyl-2-butenyl 4-diphosphate. Dimethylallyl diphosphate + 2 Oxidized ferredoxin + H2O <=> 1-Hydroxy-2-methyl-2-butenyl 4-diphosphate + 2 Reduced ferredoxin + 2 H+ (R08210, EC 1.17.7.4). Catalysed by 4-hydroxy-3-methylbut-2-en-1-yl diphosphate reductase: ispH.
* 2-Oxoglutarate <=> Succinyl-CoA. 2-Oxoglutarate + CoA + NAD+ <=> Succinyl-CoA + CO2 + NADH + H+ (R08549, EC 1.2.1.105). Catalysed by 2-oxoglutarate dehydrogenase E1 component: HWV54_03875; dihydrolipoyl dehydrogenase: HWV54_03865, lpdA; 2-oxoglutarate dehydrogenase E2 component (dihydrolipoamide succinyltransferase): odhB (HWV54_03870).
* L-Glutamate <=> L-Glutamyl 5-phosphate. ATP + L-Glutamate <=> ADP + L-Glutamyl 5-phosphate (R00239, EC 2.7.2.11). Catalysed by glutamate 5-kinase: HWV54_04665.
* L-Glutamate <=> N-Acetyl-L-glutamate. Acetyl-CoA + L-Glutamate <=> CoA + N-Acetyl-L-glutamate (R00259, EC 2.3.1.1). Catalysed by glutamate N-acetyltransferase / amino-acid N-acetyltransferase: argJ (HWV54_04880).
* N-Acetyl-L-glutamate <=> N-Acetyl-L-glutamate 5-phosphate. ATP + N-Acetyl-L-glutamate <=> ADP + N-Acetyl-L-glutamate 5-phosphate (R02649, EC 2.7.2.8). Catalysed by acetylglutamate kinase: argB (HWV54_04260).
* Heme <=> Heme O. Heme + H2O + trans,trans-Farnesyl diphosphate <=> Heme O + Diphosphate (R07411, EC 2.5.1.141). Catalysed by heme o synthase: HWV54_05655.
* Heme O <=> Heme A. Heme O + H2O + 2 Acceptor <=> Heme A + 2 Reduced acceptor (R07412, EC 1.17.99.9). Catalysed by heme a synthase: HWV54_06815.
* 3-Phospho-D-glycerate <=> 3-Phospho-D-glyceroyl phosphate. ATP + 3-Phospho-D-glycerate <=> ADP + 3-Phospho-D-glyceroyl phosphate (R01512, EC 2.7.2.3). Catalysed by phosphoglycerate kinase: HWV54_03200.
* L-Serine <=> Pyruvate. L-Serine <=> Pyruvate + Ammonia (R00220, EC 4.3.1.17, 4.3.1.19). Catalysed by L-serine dehydratase: HWV54_00105; threonine dehydratase: ilvA (HWV54_01125).
* O-Phospho-L-serine <=> 3-Phosphonooxypyruvate. O-Phospho-L-serine + 2-Oxoglutarate <=> 3-Phosphonooxypyruvate + L-Glutamate (R04173, EC 2.6.1.52). Catalysed by phosphoserine aminotransferase: HWV54_05345.
* 2-Oxo-5-methylthiopentanoic acid <=> Homomethionine. 2-Oxo-5-methylthiopentanoic acid + L-Amino acid <=> Homomethionine + 2-Oxo acid (R08622, EC 2.6.1.-). Catalysed by branched-chain amino acid aminotransferase: HWV54_00785.
* 2-Phospho-D-glycerate <=> Phosphoenolpyruvate. 2-Phospho-D-glycerate <=> Phosphoenolpyruvate + H2O (R00658, EC 4.2.1.11). Catalysed by enolase 1/2/3: eno (HWV54_06300).
* 2-Phospho-D-glycerate <=> 3-Phospho-D-glycerate (R01518, EC 5.4.2.11). Catalysed by 2,3-bisphosphoglycerate-dependent phosphoglycerate mutase: HWV54_01970.
* Ammonia <=> L-Glutamine. L-Glutamine + H2O <=> L-Glutamate + Ammonia (R00256, EC 3.5.1.2, 6.3.5.5). Catalysed by carbamoyl-phosphate synthase large subunit: carB; carbamoyl-phosphate synthase small subunit: carA; phosphoribosylformylglycinamidine synthase subunit PurQ / glutaminase: purQ (HWV54_00670).
* L-Proline <=> (S)-1-Pyrroline-5-carboxylate. L-Proline + NAD+ <=> (S)-1-Pyrroline-5-carboxylate + NADH + H+ (R01248, EC 1.5.1.2). Catalysed by pyrroline-5-carboxylate reductase: HWV54_01915.
* L-Proline <=> (S)-1-Pyrroline-5-carboxylate. L-Proline + NADP+ <=> (S)-1-Pyrroline-5-carboxylate + NADPH + H+ (R01251, EC 1.5.1.2). Catalysed by pyrroline-5-carboxylate reductase: HWV54_01915.
* Links D-Glyceraldehyde and D-Glycerate. D-Glyceraldehyde + NAD+ + H2O <=> D-Glycerate + NADH + H+ (R01752, EC 1.2.1.3). Catalysed by aldehyde dehydrogenase (NAD+): HWV54_05370.
* CDP-diacylglycerol <=> Phosphatidylserine. CDP-diacylglycerol + L-Serine <=> CMP + Phosphatidylserine (R01800, EC 2.7.8.8). Catalysed by CDP-diacylglycerol---serine O-phosphatidyltransferase: pssA (HWV54_06070).
* Phosphatidylserine <=> Phosphatidylethanolamine. Phosphatidylserine <=> Phosphatidylethanolamine + CO2 (R02055, EC 4.1.1.65). Catalysed by phosphatidylserine decarboxylase: HWV54_06065.
* Phosphatidate <=> CDP-diacylglycerol. CTP + Phosphatidate <=> Diphosphate + CDP-diacylglycerol (R01799, EC 2.7.7.41). Catalysed by phosphatidate cytidylyltransferase: HWV54_00165.
* CDP-diacylglycerol <=> Phosphatidylcholine. CDP-diacylglycerol + Choline <=> CMP + Phosphatidylcholine (R05794, EC 2.7.8.24). Catalysed by phosphatidylcholine synthase: HWV54_00540.
* Phosphatidate <=> 1-Acyl-sn-glycerol 3-phosphate. Phosphatidate + CoA <=> 1-Acyl-sn-glycerol 3-phosphate + Acyl-CoA (R02241, EC 2.3.1.51). Catalysed by 1-acyl-sn-glycerol-3-phosphate acyltransferase: HWV54_03765.
* ADP <=> ATP. ATP + NDP <=> ADP + Nucleoside triphosphate (R00331, EC 2.7.4.6). Catalysed by nucleoside-diphosphate kinase: ndk (HWV54_06210).
* L-Glutamate 5-semialdehyde <=> L-Glutamyl 5-phosphate. L-Glutamate 5-semialdehyde + Orthophosphate + NADP+ <=> L-Glutamyl 5-phosphate + NADPH + H+ (R03313, EC 1.2.1.41). Catalysed by glutamate-5-semialdehyde dehydrogenase: HWV54_04670.
* N-Acetyl-L-glutamate 5-semialdehyde <=> N-Acetyl-L-glutamate 5-phosphate. N-Acetyl-L-glutamate 5-semialdehyde + Orthophosphate + NADP+ <=> N-Acetyl-L-glutamate 5-phosphate + NADPH + H+ (R03443, EC 1.2.1.38). Catalysed by N-acetyl-gamma-glutamyl-phosphate reductase: argC (HWV54_06820).
* L-Ornithine <=> Putrescine. L-Ornithine <=> Putrescine + CO2 (R00670, EC 4.1.1.17). Catalysed by ornithine decarboxylase: HWV54_02065.
* sn-Glycerol 3-phosphate <=> Glycerone phosphate. sn-Glycerol 3-phosphate + NAD+ <=> Glycerone phosphate + NADH + H+ (R00842, EC 1.1.1.94). Catalysed by glycerol-3-phosphate dehydrogenase (NAD(P)+): gpsA (HWV54_04525).
* sn-Glycerol 3-phosphate <=> Glycerone phosphate. sn-Glycerol 3-phosphate + NADP+ <=> Glycerone phosphate + NADPH + H+ (R00844, EC 1.1.1.94). Catalysed by glycerol-3-phosphate dehydrogenase (NAD(P)+): gpsA.
* sn-Glycerol 3-phosphate <=> Glycerone phosphate. sn-Glycerol 3-phosphate + FAD <=> Glycerone phosphate + FADH2 (R00848, EC 1.1.5.3). Catalysed by glycerol-3-phosphate dehydrogenase: glpD (HWV54_06520).
* sn-Glycerol 3-phosphate <=> 1-Acyl-sn-glycerol 3-phosphate. Acyl phosphate + sn-Glycerol 3-phosphate <=> 1-Acyl-sn-glycerol 3-phosphate + Orthophosphate (R12241, EC 2.3.1.275). Catalysed by acyl phosphate:glycerol-3-phosphate acyltransferase: plsY (HWV54_06570).
* D-Ribulose 5-phosphate <=> D-Xylulose 5-phosphate (R01529, EC 5.1.3.1). Catalysed by ribulose-phosphate 3-epimerase: HWV54_00645.
* 2-Polyprenyl-6-methoxyphenol <=> 2-Polyprenyl-6-methoxy-1,4-benzoquinone. 2-Polyprenyl-6-methoxyphenol + Oxygen <=> 2-Polyprenyl-6-methoxy-1,4-benzoquinone + H2O (R08773, EC 1.14.13.-). Catalysed by 2-octaprenyl-6-methoxyphenol hydroxylase: HWV54_00535, HWV54_03430.
* 2-Polyprenyl-6-methoxy-1,4-benzoquinone <=> 2-Polyprenyl-3-methyl-6-methoxy-1,4-benzoquinone. 2-Polyprenyl-6-methoxy-1,4-benzoquinone + S-Adenosyl-L-methionine <=> 2-Polyprenyl-3-methyl-6-methoxy-1,4-benzoquinone + S-Adenosyl-L-homocysteine (R08774). Catalysed by demethylmenaquinone methyltransferase / 2-methoxy-6-polyprenyl-1,4-benzoquinol methylase: ubiE.
* D-Fructose 1,6-bisphosphate <=> Glycerone phosphate + D-Glyceraldehyde 3-phosphate (R01068, EC 4.1.2.13). Catalysed by fructose-bisphosphate aldolase, class I: HWV54_03195.
* D-Glyceraldehyde 3-phosphate <=> Glycerone phosphate (R01015, EC 5.3.1.1). Catalysed by triosephosphate isomerase (TIM): HWV54_06280.
* D-Glyceraldehyde 3-phosphate <=> 3-Phospho-D-glyceroyl phosphate. D-Glyceraldehyde 3-phosphate + Orthophosphate + NAD+ <=> 3-Phospho-D-glyceroyl phosphate + NADH + H+ (R01061, EC 1.2.1.12). Catalysed by glyceraldehyde 3-phosphate dehydrogenase (phosphorylating): gap (HWV54_03205).
* D-Glyceraldehyde 3-phosphate + D-Fructose 6-phosphate <=> D-Erythrose 4-phosphate + D-Xylulose 5-phosphate. D-Fructose 6-phosphate + D-Glyceraldehyde 3-phosphate <=> D-Erythrose 4-phosphate + D-Xylulose 5-phosphate (R01067, EC 2.2.1.1). Catalysed by transketolase: tkt (HWV54_03210).
* D-Glyceraldehyde 3-phosphate + Sedoheptulose 7-phosphate <=> D-Xylulose 5-phosphate + D-Ribose 5-phosphate. Sedoheptulose 7-phosphate + D-Glyceraldehyde 3-phosphate <=> D-Ribose 5-phosphate + D-Xylulose 5-phosphate (R01641, EC 2.2.1.1). Catalysed by transketolase: tkt.
* D-Ribose 5-phosphate <=> 5-Phospho-alpha-D-ribose 1-diphosphate. ATP + D-Ribose 5-phosphate <=> AMP + 5-Phospho-alpha-D-ribose 1-diphosphate (R01049, EC 2.7.6.1). Catalysed by ribose-phosphate pyrophosphokinase: HWV54_01670.
* D-Ribose 5-phosphate <=> D-Ribulose 5-phosphate (R01056, EC 5.3.1.6). Catalysed by ribose 5-phosphate isomerase A: rpiA (HWV54_00245).
* D-Glyceraldehyde 3-phosphate + Sedoheptulose 7-phosphate <=> D-Erythrose 4-phosphate + D-Fructose 6-phosphate. Sedoheptulose 7-phosphate + D-Glyceraldehyde 3-phosphate <=> D-Erythrose 4-phosphate + D-Fructose 6-phosphate (R08575, EC 2.2.1.2). Catalysed by transaldolase: fsa (HWV54_03360).
* D-Fructose 6-phosphate <=> D-Fructose 1,6-bisphosphate. D-Fructose 1,6-bisphosphate + H2O <=> D-Fructose 6-phosphate + Orthophosphate (R00762, EC 3.1.3.11). Catalysed by fructose-1,6-bisphosphatase II / sedoheptulose-1,7-bisphosphatase: glpX (HWV54_00790).
* 2-Oxoadipate <=> Glutaryl-CoA. 2-Oxoadipate + CoA + NAD+ <=> Glutaryl-CoA + CO2 + NADH + H+ (R01933, EC 1.2.1.-). Catalysed by dihydrolipoyl dehydrogenase: HWV54_03865, lpdA; 2-oxoglutarate dehydrogenase E2 component (dihydrolipoamide succinyltransferase): odhB.
* Prephenate <=> 3-(4-Hydroxyphenyl)pyruvate. Prephenate + NAD+ <=> 3-(4-Hydroxyphenyl)pyruvate + CO2 + NADH + H+ (R01728, EC 1.3.1.12). Catalysed by cyclohexadieny/prephenate dehydrogenase: HWV54_03730.
* Isocitrate <=> Oxalosuccinate. Isocitrate + NADP+ <=> Oxalosuccinate + NADPH + H+ (R01899, EC 1.1.1.42). Catalysed by isocitrate dehydrogenase: HWV54_00805.
* Oxalosuccinate <=> 2-Oxoglutarate. Oxalosuccinate <=> 2-Oxoglutarate + CO2 (R00268, EC 1.1.1.42). Catalysed by isocitrate dehydrogenase: HWV54_00805.
* (S)-Malate <=> Fumarate. (S)-Malate <=> Fumarate + H2O (R01082, EC 4.2.1.2). Catalysed by fumarate hydratase, class II: fumC (HWV54_02660).
* D-Glucose 1-phosphate <=> alpha-D-Glucose 6-phosphate (R00959, EC 5.4.2.2). Catalysed by phosphoglucomutase: HWV54_02665.
* alpha-D-Glucose 6-phosphate <=> beta-D-Glucose 6-phosphate (R02739, EC 5.3.1.9). Catalysed by glucose-6-phosphate isomerase: pgi (HWV54_04580).
* beta-D-Glucose 6-phosphate <=> D-Glucono-1,5-lactone 6-phosphate. beta-D-Glucose 6-phosphate + NADP+ <=> D-Glucono-1,5-lactone 6-phosphate + NADPH + H+ (R02736, EC 1.1.1.363, 1.1.1.49). Catalysed by glucose-6-phosphate 1-dehydrogenase: zwf (HWV54_05410).
* D-Glucono-1,5-lactone 6-phosphate <=> 6-Phospho-D-gluconate. D-Glucono-1,5-lactone 6-phosphate + H2O <=> 6-Phospho-D-gluconate (R02035, EC 3.1.1.31). Catalysed by 6-phosphogluconolactonase: pgl (HWV54_05415).
* beta-D-Glucose 6-phosphate <=> D-Glucono-1,5-lactone 6-phosphate. beta-D-Glucose 6-phosphate + NAD+ <=> D-Glucono-1,5-lactone 6-phosphate + NADH + H+ (R10907, EC 1.1.1.363). Catalysed by glucose-6-phosphate 1-dehydrogenase: zwf.
* alpha-D-Glucose 6-phosphate <=> beta-D-Fructose 6-phosphate (R02740, EC 5.3.1.9). Catalysed by glucose-6-phosphate isomerase: pgi.
* alpha-D-Glucose 6-phosphate <=> D-Fructose 6-phosphate (R13199, EC 5.3.1.9). Catalysed by glucose-6-phosphate isomerase: pgi.
* D-Glucose 1-phosphate <=> D-Glucose 6-phosphate (R08639, EC 5.4.2.2). Catalysed by phosphoglucomutase: HWV54_02665.
* D-Glucose 6-phosphate <=> D-Fructose 6-phosphate (R00771, EC 5.3.1.9). Catalysed by glucose-6-phosphate isomerase: pgi.
* 1D-myo-Inositol 3-phosphate <=> myo-Inositol. 1D-myo-Inositol 3-phosphate + H2O <=> myo-Inositol + Orthophosphate (R01187, EC 3.1.3.25). Catalysed by myo-inositol-1(or 4)-monophosphatase: HWV54_03180, HWV54_05215.
* Succinate <=> Succinyl-CoA. ATP + Succinate + CoA <=> ADP + Orthophosphate + Succinyl-CoA (R00405, EC 6.2.1.5). Catalysed by succinyl-CoA synthetase alpha subunit: sucD (HWV54_03880); succinyl-CoA synthetase beta subunit: sucC (HWV54_03885).
* Succinate <=> Fumarate. Quinone + Succinate <=> Hydroquinone + Fumarate (R02164, EC 1.3.5.1). Catalysed by succinate dehydrogenase flavoprotein subunit: HWV54_03525; succinate dehydrogenase iron-sulfur subunit: HWV54_03520; succinate dehydrogenase cytochrome b subunit: sdhC (HWV54_03535); succinate dehydrogenase membrane anchor subunit: sdhD (HWV54_03530).
* L-Threonine <=> 2-Oxobutanoate. L-Threonine <=> 2-Oxobutanoate + Ammonia (R00996, EC 4.3.1.19). Catalysed by threonine dehydratase: ilvA.
* Aminofructose 6-phosphate <=> Iminoerythrose 4-phosphate. Aminofructose 6-phosphate + D-Ribose 5-phosphate <=> Iminoerythrose 4-phosphate + Sedoheptulose 7-phosphate (R06590, EC 2.2.1.1). Catalysed by transketolase: tkt.
* AMP <=> ADP. ATP + AMP <=> 2 ADP (R00127, EC 2.7.4.3). Catalysed by adenylate kinase: HWV54_00925.
* IMP <=> 1-(5'-Phosphoribosyl)-5-formamido-4-imidazolecarboxamide. IMP + H2O <=> 1-(5'-Phosphoribosyl)-5-formamido-4-imidazolecarboxamide (R01127, EC 3.5.4.10). Catalysed by phosphoribosylaminoimidazolecarboxamide formyltransferase / IMP cyclohydrolase: purH (HWV54_03600).
* IMP <=> Xanthosine 5'-phosphate. IMP + NAD+ + H2O <=> Xanthosine 5'-phosphate + NADH + H+ (R01130, EC 1.1.1.205). Catalysed by IMP dehydrogenase: guaB (HWV54_04775).
* L-Asparagine <=> L-Aspartate. L-Asparagine + H2O <=> L-Aspartate + Ammonia (R00485, EC 3.5.1.1). Catalysed by L-asparaginase: HWV54_04905.
* Ethanol <=> Acetaldehyde. Ethanol + NAD+ <=> Acetaldehyde + NADH + H+ (R00754, EC 1.1.1.1). Catalysed by alcohol dehydrogenase: HWV54_06770.
* 5-Phosphoribosylamine <=> 5-Phospho-alpha-D-ribose 1-diphosphate. 5-Phosphoribosylamine + Diphosphate + L-Glutamate <=> L-Glutamine + 5-Phospho-alpha-D-ribose 1-diphosphate + H2O (R01072, EC 2.4.2.14). Catalysed by amidophosphoribosyltransferase: HWV54_06080.
* L-Leucine <=> 4-Methyl-2-oxopentanoate. L-Leucine + 2-Oxoglutarate <=> 4-Methyl-2-oxopentanoate + L-Glutamate (R01090, EC 2.6.1.42). Catalysed by branched-chain amino acid aminotransferase: HWV54_00785.
* Apo-[acyl-carrier protein] <=> Acyl-carrier protein. CoA + Apo-[acyl-carrier protein] <=> Adenosine 3',5'-bisphosphate + Acyl-carrier protein (R01625, EC 2.7.8.7). Catalysed by holo-[acyl-carrier protein] synthase: HWV54_05995.
* N-Acetylornithine <=> N-Acetyl-L-glutamate 5-semialdehyde. N-Acetylornithine + 2-Oxoglutarate <=> N-Acetyl-L-glutamate 5-semialdehyde + L-Glutamate (R02283, EC 2.6.1.11). Catalysed by acetylornithine/N-succinyldiaminopimelate aminotransferase: HWV54_04445.
* 5-Phosphoribosylamine <=> 5'-Phosphoribosylglycinamide. ATP + 5-Phosphoribosylamine + Glycine <=> ADP + Orthophosphate + 5'-Phosphoribosylglycinamide (R04144, EC 6.3.4.13). Catalysed by phosphoribosylamine---glycine ligase: purD (HWV54_05590).
* 5'-Phosphoribosylglycinamide <=> 5'-Phosphoribosyl-N-formylglycinamide. 10-Formyltetrahydrofolate + 5'-Phosphoribosylglycinamide <=> Tetrahydrofolate + 5'-Phosphoribosyl-N-formylglycinamide (R04325, EC 2.1.2.2). Catalysed by phosphoribosylglycinamide formyltransferase 1: HWV54_00625.
* 5'-Phosphoribosyl-N-formylglycinamide <=> 2-(Formamido)-N1-(5'-phosphoribosyl)acetamidine. ATP + 5'-Phosphoribosyl-N-formylglycinamide + L-Glutamine + H2O <=> ADP + Orthophosphate + 2-(Formamido)-N1-(5'-phosphoribosyl)acetamidine + L-Glutamate (R04463, EC 6.3.5.3). Catalysed by phosphoribosylformylglycinamidine synthase subunit PurS: purS (HWV54_00665); phosphoribosylformylglycinamidine synthase subunit PurQ / glutaminase: purQ; phosphoribosylformylglycinamidine synthase subunit PurL: purL (HWV54_00675).
* 2-(Formamido)-N1-(5'-phosphoribosyl)acetamidine <=> Aminoimidazole ribotide. ATP + 2-(Formamido)-N1-(5'-phosphoribosyl)acetamidine <=> ADP + Orthophosphate + Aminoimidazole ribotide (R04208, EC 6.3.3.1). Catalysed by phosphoribosylformylglycinamidine cyclo-ligase: HWV54_00620.
* Aminoimidazole ribotide <=> 5-Carboxyamino-1-(5-phospho-D-ribosyl)imidazole. ATP + Aminoimidazole ribotide + HCO3- <=> ADP + Orthophosphate + 5-Carboxyamino-1-(5-phospho-D-ribosyl)imidazole (R07404, EC 6.3.4.18). Catalysed by 5-(carboxyamino)imidazole ribonucleotide synthase: HWV54_02890.
* 5-Carboxyamino-1-(5-phospho-D-ribosyl)imidazole <=> 1-(5-Phospho-D-ribosyl)-5-amino-4-imidazolecarboxylate (R07405, EC 5.4.99.18). Catalysed by 5-(carboxyamino)imidazole ribonucleotide mutase: purE (HWV54_02880).
* 1-(5-Phospho-D-ribosyl)-5-amino-4-imidazolecarboxylate <=> 1-(5'-Phosphoribosyl)-5-amino-4-(N-succinocarboxamide)-imidazole. ATP + 1-(5-Phospho-D-ribosyl)-5-amino-4-imidazolecarboxylate + L-Aspartate <=> ADP + Orthophosphate + 1-(5'-Phosphoribosyl)-5-amino-4-(N-succinocarboxamide)-imidazole (R04591, EC 6.3.2.6). Catalysed by phosphoribosylaminoimidazole-succinocarboxamide synthase: HWV54_00660.
* 1-(5'-Phosphoribosyl)-5-amino-4-(N-succinocarboxamide)-imidazole <=> 1-(5'-Phosphoribosyl)-5-amino-4-imidazolecarboxamide. 1-(5'-Phosphoribosyl)-5-amino-4-(N-succinocarboxamide)-imidazole <=> Fumarate + 1-(5'-Phosphoribosyl)-5-amino-4-imidazolecarboxamide (R04559, EC 4.3.2.2). Catalysed by adenylosuccinate lyase: HWV54_00650.
* 1-(5'-Phosphoribosyl)-5-amino-4-imidazolecarboxamide <=> 1-(5'-Phosphoribosyl)-5-formamido-4-imidazolecarboxamide. 10-Formyltetrahydrofolate + 1-(5'-Phosphoribosyl)-5-amino-4-imidazolecarboxamide <=> Tetrahydrofolate + 1-(5'-Phosphoribosyl)-5-formamido-4-imidazolecarboxamide (R04560, EC 2.1.2.3). Catalysed by phosphoribosylaminoimidazolecarboxamide formyltransferase / IMP cyclohydrolase: purH.
* 2-Octaprenyl-6-methoxy-1,4-benzoquinone <=> 2-Octaprenyl-3-methyl-6-methoxy-1,4-benzoquinone. 2-Octaprenyl-6-methoxy-1,4-benzoquinone + S-Adenosyl-L-methionine <=> 2-Octaprenyl-3-methyl-6-methoxy-1,4-benzoquinone + S-Adenosyl-L-homocysteine (R04990). Catalysed by demethylmenaquinone methyltransferase / 2-methoxy-6-polyprenyl-1,4-benzoquinol methylase: ubiE.
* 2-Octaprenyl-3-methyl-5-hydroxy-6-methoxy-1,4-benzoquinone <=> Ubiquinone-8. 2-Octaprenyl-3-methyl-5-hydroxy-6-methoxy-1,4-benzoquinone + S-Adenosyl-L-methionine <=> Ubiquinone-8 + S-Adenosyl-L-homocysteine (R05614, EC 2.1.1.64). Catalysed by 2-polyprenyl-6-hydroxyphenyl methylase / 3-demethylubiquinone-9 3-methyltransferase: ubiG.
* UDP-glucose <=> D-Glucose 1-phosphate. UTP + D-Glucose 1-phosphate <=> Diphosphate + UDP-glucose (R00289, EC 2.7.7.9). Catalysed by UTP--glucose-1-phosphate uridylyltransferase: galU (HWV54_04750).
* Prephytoene diphosphate <=> all-trans-Phytoene + Diphosphate (R07270, EC 2.5.1.32). Catalysed by 15-cis-phytoene synthase: HWV54_06270.
* Enzyme N6-(dihydrolipoyl)lysine + NAD+ <=> Enzyme N6-(lipoyl)lysine + NADH + H+ (R07618, EC 1.8.1.4). Catalysed by dihydrolipoyl dehydrogenase: HWV54_03865, lpdA.

[Other genes on the map]
* HWV54_05745: pyruvate, phosphate dikinase [K01006; EC 2.7.9.1]
* plsX (HWV54_00045): phosphate acyltransferase PlsX [K03621; EC 2.3.1.274]

The pathway described above: Biosynthesis of secondary metabolites - Bartonella alsatica
KEGG pathway bals01110

[Modules complete in this genome]
* Shikimate pathway, phosphoenolpyruvate + erythrose-4P => chorismate (M00022)
* Threonine biosynthesis, aspartate => homoserine => threonine (M00018)
